Terpenoid backbone biosynthesis in an organism or community that the file does not name
Subsystem of SRR9221957.asm1 (Gibbons-Lab/2021_microbiome_course_data), a genome-scale metabolic model of an organism or community that the file does not name. It holds 4 reactions and 4 genes.
The model file names no subsystems; reactions are grouped by the subsystem or pathway that their identifiers have in BiGG, VMH, KEGG or MetaCyc, so a group may be only a fragment of its pathway.

1. Geranylgeranyltranstransferase, EC 2.5.1.81
   Geranylgeranyl diphosphate + Isopentenyl diphosphate → All trans Pentaprenyl diphosphate + Diphosphate  (cytosol)
   Genes: k79_130_18 or k79_13_36 or k79_14_35

2. Trans pentaprenyltranstransferase, EC 2.5.1.-
   Isopentenyl diphosphate + All trans Pentaprenyl diphosphate → All trans Hexaprenyl diphosphate + Diphosphate  (cytosol)
   Genes: k79_130_18 or k79_13_36

3. MECDPDH4E
   2-C-methyl-D-erythritol 2,4-cyclodiphosphate + Reduced ferredoxin + H+ ⇌ Oxidized ferredoxin + 1-hydroxy-2-methyl-2-(E)-butenyl 4-diphosphate + H2O  (cytosol)
   Genes: k79_66_59

4. 2C-methyl-D-erythritol 2,4 cyclodiphosphate dehydratase
   2-C-methyl-D-erythritol 2,4-cyclodiphosphate + NADPH → 1-hydroxy-2-methyl-2-(E)-butenyl 4-diphosphate + H2O + NADP+  (cytosol)
   Genes: k79_66_59